Path2Models BMID000000140393: Streptomycin biosynthesis
Organism: Francisella tularensis subsp. tularensis (strain SCHU S4 / Schu 4)
5 reactions and 6 genes.
The model assigns no subsystems; reactions are grouped by the KEGG pathway of their KEGG reaction, so a group may be only a fragment of its pathway. Arrows are two-way because the pipeline did not curate directions.

1. ATP:D-glucose 6-phosphotransferase (MNXR2720_i), EC 2.7.1.1, 2.7.1.2
   H(+) + beta-D-glucose 6-phosphate(2-) + ADP <=> ATP + D-glucopyranose  (intracellular)
   Genes: FTT_0932 or FTT_1295c
   KEGG R00299

2. 1D-myo-Inositol 3-phosphate phosphohydrolase (MNXR3546_i), EC 3.1.3.25
   H2O + 1D-myo-inositol 3-phosphate(2-) <=> myo-inositol + phosphate  (intracellular)
   Genes: FTT_1382
   KEGG R01187

3. dTDPglucose 4,6-hydro-lyase (MNXR5009_i), EC 4.2.1.46
   H2O + dTDP-4-dehydro-6-deoxy-alpha-D-glucose <=> dTDP-alpha-D-glucose  (intracellular)
   Genes: FTT_1450c
   KEGG R06513

4. dTTP:alpha-D-glucose-1-phosphate thymidylyltransferase (MNXR31449_i), EC 2.7.7.24, 2.7.7.33
   H(+) + diphosphate(3-) + dTDP-alpha-D-glucose <=> H(+) + dTTP(3-) + alpha-D-glucose 1-phosphate(2-)  (intracellular)
   Genes: FTT_1451c
   KEGG R02328

5. alpha-D-Glucose 1-phosphate 1,6-phosphomutase (MNXR53829_i), EC 5.4.2.2, 5.4.2.5
   beta-D-glucose 6-phosphate(2-) <=> alpha-D-glucose 1-phosphate(2-)  (intracellular)
   Genes: FTT_0414
   KEGG R08639